# Metabolic pathways - Mycolicibacterium holsaticum (part 5 of 5)
KEGG pathway mhol01100
Organism: Mycolicibacterium holsaticum (Prokaryotes > Bacteria > Actinomycetota > Mycolicibacterium)
Projected from a reference pathway through KEGG orthologs, so not all of it need apply to this organism.
Only part of this genome's gene assignments is listed here.

Further reactions:
  (1R,6S)-1,6-Dihydroxycyclohexa-2,4-diene-1-carboxylate <=> Benzoate. Benzoate + NADPH + H+ + Oxygen <=> (1R,6S)-1,6-Dihydroxycyclohexa-2,4-diene-1-carboxylate + NADP+ (R05622, EC 1.14.12.10). Catalysed by benzoate/toluate 1,2-dioxygenase subunit beta: benB.
  L-Citrulline <=> L-Arginine. L-Arginine + H2O <=> L-Citrulline + Ammonia (R00552, EC 3.5.3.6). Catalysed by arginine deiminase: arcA (K3U96_05255).
  4-Guanidinobutanamide <=> 4-Guanidinobutanoate. 4-Guanidinobutanamide + H2O <=> 4-Guanidinobutanoate + Ammonia (R03180, EC 3.5.1.4). Catalysed by amidase: K3U96_04250, K3U96_06835, K3U96_08660, K3U96_16665.
  Indole <=> L-Tryptophan. L-Serine + Indole <=> L-Tryptophan + H2O (R00674, EC 4.2.1.20). Catalysed by tryptophan synthase alpha chain: trpA; tryptophan synthase beta chain: trpB.
  Pyridoxal phosphate <=> Pyridoxamine phosphate. Pyridoxamine phosphate + H2O + Oxygen <=> Pyridoxal phosphate + Ammonia + Hydrogen peroxide (R00277, EC 1.4.3.5). Catalysed by pyridoxamine 5'-phosphate oxidase: pdxH.
  D-Gluconic acid <=> 6-Phospho-D-gluconate. ATP + D-Gluconic acid <=> ADP + 6-Phospho-D-gluconate (R01737, EC 2.7.1.12). Catalysed by gluconokinase: K3U96_11715.
  Thiamine <=> 5-(2-Hydroxyethyl)-4-methylthiazole + 4-Amino-5-hydroxymethyl-2-methylpyrimidine. Thiamine + H2O <=> 4-Amino-5-hydroxymethyl-2-methylpyrimidine + 5-(2-Hydroxyethyl)-4-methylthiazole + H+ (R02133, EC 3.5.99.2). Catalysed by thiaminase (transcriptional activator TenA): K3U96_00445.
  4-Amino-5-aminomethyl-2-methylpyrimidine <=> 4-Amino-5-hydroxymethyl-2-methylpyrimidine. 4-Amino-5-aminomethyl-2-methylpyrimidine + H2O <=> 4-Amino-5-hydroxymethyl-2-methylpyrimidine + Ammonia (R09993, EC 3.5.99.2). Catalysed by thiaminase (transcriptional activator TenA): K3U96_00445.
  Tryptamine <=> Indole-3-acetaldehyde. Tryptamine + H2O + Oxygen <=> Indole-3-acetaldehyde + Ammonia + Hydrogen peroxide (R02173, EC 1.4.3.4). Catalysed by monoamine oxidase: K3U96_01240, K3U96_18645.
  3-[(3aS,4S,7aS)-7a-Methyl-1,5-dioxo-octahydro-1H-inden-4-yl]propanoate <=> 3-[(3aS,4S,7aS)-7a-Methyl-1,5-dioxo-octahydro-1H-inden-4-yl]propanoyl-CoA. ATP + 3-[(3aS,4S,7aS)-7a-Methyl-1,5-dioxo-octahydro-1H-inden-4-yl]propanoate + CoA <=> AMP + Diphosphate + 3-[(3aS,4S,7aS)-7a-Methyl-1,5-dioxo-octahydro-1H-inden-4-yl]propanoyl-CoA (R10769, EC 6.2.1.41). Catalysed by HIP---CoA ligase: fadD3 (K3U96_03160), K3U96_08810.
  Thymidine <=> dTMP. dTMP + H2O <=> Thymidine + Orthophosphate (R01569, EC 3.1.3.5). Catalysed by 5'-nucleotidase: K3U96_16775.
  7,8-Diaminononanoate <=> 8-Amino-7-(carboxyamino)nonanoate. 7,8-Diaminononanoate + CO2 <=> 8-Amino-7-(carboxyamino)nonanoate (R12933, EC 6.3.3.3). Catalysed by dethiobiotin synthetase: bioD.
  3-Hydroxypimeloyl-CoA <=> 3-Oxopimeloyl-CoA. 3-Hydroxypimeloyl-CoA + NAD+ <=> 3-Oxopimeloyl-CoA + NADH + H+ (R05305, EC 1.1.1.35). Catalysed by 3-hydroxyacyl-CoA dehydrogenase / enoyl-CoA hydratase / 3-hydroxybutyryl-CoA epimerase: K3U96_04230.
  3-Oxopimeloyl-CoA <=> Glutaryl-CoA. 3-Oxopimeloyl-CoA + CoA <=> Glutaryl-CoA + Acetyl-CoA (R05586, EC 2.3.1.16). Catalysed by acetyl-CoA acyltransferase: K3U96_14865.
  ADP-glucose <=> alpha-Maltose 1-phosphate. ADP-glucose + D-Glucose 1-phosphate <=> ADP + alpha-Maltose 1-phosphate (R11530, EC 2.4.1.342). Catalysed by alpha-maltose-1-phosphate synthase: glgA (K3U96_06575).
  Starch <=> Dextrin. Starch <=> Dextrin + Maltose (R02112, EC 3.2.1.1, 3.2.1.133). Catalysed by cyclomaltodextrinase / maltogenic alpha-amylase / neopullulanase: K3U96_12555; maltose alpha-D-glucosyltransferase / alpha-amylase: treS (K3U96_01225).
  Cyclomaltodextrin <=> Maltodextrin. Cyclomaltodextrin + H2O <=> Maltodextrin (R03122, EC 3.2.1.54). Catalysed by cyclomaltodextrinase / maltogenic alpha-amylase / neopullulanase: K3U96_12555.
  Maltodextrin <=> Maltose. Maltodextrin + H2O <=> Maltose (R11262, EC 3.2.1.1, 3.2.1.133). Catalysed by cyclomaltodextrinase / maltogenic alpha-amylase / neopullulanase: K3U96_12555; maltose alpha-D-glucosyltransferase / alpha-amylase: treS.
  Maltose <=> D-Glucose. Maltose + H2O <=> 2 D-Glucose (R00028, EC 3.2.1.20). Catalysed by alpha-glucosidase: K3U96_09205.
  Maltose <=> alpha,alpha-Trehalose (R01557, EC 5.4.99.16). Catalysed by maltose alpha-D-glucosyltransferase / alpha-amylase: treS.
  Maltose <=> D-Glucose. Amylose + n D-Glucose <=> n Maltose (R05196, EC 2.4.1.25). Catalysed by 4-alpha-glucanotransferase: malQ.
  Maltose <=> alpha-Maltose 1-phosphate. ATP + Maltose <=> ADP + alpha-Maltose 1-phosphate (R09945, EC 2.7.1.175). Catalysed by maltokinase: K3U96_01230.
  Tyramine <=> 4-Hydroxyphenylacetaldehyde. Tyramine + H2O + Oxygen <=> 4-Hydroxyphenylacetaldehyde + Ammonia + Hydrogen peroxide (R02382, EC 1.4.3.4). Catalysed by monoamine oxidase: K3U96_01240, K3U96_18645.
  Ectoine <=> 5-Hydroxyectoine. Ectoine + 2-Oxoglutarate + Oxygen <=> 5-Hydroxyectoine + Succinate + CO2 (R08050, EC 1.14.11.55). Catalysed by ectoine hydroxylase: thpD (K3U96_24235).
  Reduced FMN <=> Dimethylbenzimidazole. Reduced FMN + Oxygen <=> Dimethylbenzimidazole + D-Erythrose 4-phosphate + H2O (R09083, EC 1.13.11.79). Catalysed by 5,6-dimethylbenzimidazole synthase: bluB (K3U96_03005).
  Reduced FMN <=> Prenylated FMNH2. Dimethylallyl phosphate + Reduced FMN <=> Prenylated FMNH2 + Orthophosphate (R11225, EC 2.5.1.129). Catalysed by flavin prenyltransferase: K3U96_07245.
  Methylamine <=> N-Methyl-L-glutamate. Methylamine + L-Glutamate <=> Ammonia + N-Methyl-L-glutamate (R01586, EC 2.1.1.21). Catalysed by methylamine---glutamate N-methyltransferase subunit C: K3U96_07425.
  Molybdoenzyme molybdenum cofactor <=> Guanylyl molybdenum cofactor. Molybdoenzyme molybdenum cofactor + GTP <=> Guanylyl molybdenum cofactor + Diphosphate (R11581, EC 2.7.7.77). Catalysed by molybdenum cofactor guanylyltransferase: K3U96_09330.
  Dopamine <=> 3,4-Dihydroxyphenylacetaldehyde. Dopamine + H2O + Oxygen <=> 3,4-Dihydroxyphenylacetaldehyde + Ammonia + Hydrogen peroxide (R04300, EC 1.4.3.4). Catalysed by monoamine oxidase: K3U96_01240, K3U96_18645.
  Dopamine <=> 3-Methoxytyramine. S-Adenosyl-L-methionine + Dopamine <=> S-Adenosyl-L-homocysteine + 3-Methoxytyramine (R04301, EC 2.1.1.6). Catalysed by catechol O-methyltransferase: K3U96_13225.
  3-Methoxytyramine <=> 3-Methoxy-4-hydroxyphenylacetaldehyde. 3-Methoxytyramine + H2O + Oxygen <=> 3-Methoxy-4-hydroxyphenylacetaldehyde + Hydrogen peroxide + Ammonia (R04890, EC 1.4.3.4). Catalysed by monoamine oxidase: K3U96_01240, K3U96_18645.
  Homovanillate <=> 3,4-Dihydroxyphenylacetate. S-Adenosyl-L-methionine + 3,4-Dihydroxyphenylacetate <=> S-Adenosyl-L-homocysteine + Homovanillate (R03304, EC 2.1.1.6). Catalysed by catechol O-methyltransferase: K3U96_13225.
  Propanoate <=> Propanoyl-CoA. ATP + Propanoate + CoA <=> AMP + Diphosphate + Propanoyl-CoA (R00925, EC 6.2.1.1). Catalysed by acetyl-CoA synthetase: acs.
  myo-Inositol 4-phosphate <=> myo-Inositol. myo-Inositol 4-phosphate + H2O <=> myo-Inositol + Orthophosphate (R01186, EC 3.1.3.25). Catalysed by myo-inositol-1(or 4)-monophosphatase: K3U96_13780.
  4-Aminobutyraldehyde <=> 4-Aminobutanoate. 4-Aminobutyraldehyde + NADP+ + H2O <=> 4-Aminobutanoate + NADPH + H+ (R01986, EC 1.2.1.3). Catalysed by aldehyde dehydrogenase (NAD+): K3U96_03750, K3U96_04635, K3U96_08130, K3U96_08185, K3U96_08690, K3U96_10285, K3U96_13005, K3U96_16570, K3U96_16820, K3U96_17815, K3U96_24795, K3U96_24940, K3U96_25205, K3U96_25380, K3U96_26020, K3U96_26455.
  4-Aminobutyraldehyde <=> 4-Aminobutanoate. 4-Aminobutyraldehyde + NAD+ + H2O <=> 4-Aminobutanoate + NADH + H+ (R02549, EC 1.2.1.3). Catalysed by aldehyde dehydrogenase (NAD+): K3U96_03750, K3U96_04635, K3U96_08130, K3U96_08185, K3U96_08690, K3U96_10285, K3U96_13005, K3U96_16570, K3U96_16820, K3U96_17815, K3U96_24795, K3U96_24940, K3U96_25205, K3U96_25380, K3U96_26020, K3U96_26455.
  L-Noradrenaline <=> 3,4-Dihydroxymandelaldehyde. L-Noradrenaline + H2O + Oxygen <=> 3,4-Dihydroxymandelaldehyde + Ammonia + Hydrogen peroxide (R02532, EC 1.4.3.4). Catalysed by monoamine oxidase: K3U96_01240, K3U96_18645.
  3,4-Dihydroxymandelaldehyde <=> L-Adrenaline. L-Adrenaline + H2O + Oxygen <=> 3,4-Dihydroxymandelaldehyde + Methylamine + Hydrogen peroxide (R02919, EC 1.4.3.4). Catalysed by monoamine oxidase: K3U96_01240, K3U96_18645.
  L-Adrenaline <=> L-Metanephrine. S-Adenosyl-L-methionine + L-Adrenaline <=> S-Adenosyl-L-homocysteine + L-Metanephrine (R02920, EC 2.1.1.6). Catalysed by catechol O-methyltransferase: K3U96_13225.
  L-Metanephrine <=> 3-Methoxy-4-hydroxyphenylglycolaldehyde. L-Metanephrine + H2O + Oxygen <=> 3-Methoxy-4-hydroxyphenylglycolaldehyde + Hydrogen peroxide + Methylamine (R04894, EC 1.4.3.4). Catalysed by monoamine oxidase: K3U96_01240, K3U96_18645.
  3,4-Dihydroxymandelaldehyde <=> 3,4-Dihydroxyphenylethyleneglycol. 3,4-Dihydroxyphenylethyleneglycol + NAD+ <=> 3,4-Dihydroxymandelaldehyde + NADH + H+ (R04880, EC 1.1.1.1). Catalysed by alcohol dehydrogenase, propanol-preferring: K3U96_12625.
  3,4-Dihydroxyphenylethyleneglycol <=> 3-Methoxy-4-hydroxyphenylethyleneglycol. S-Adenosyl-L-methionine + 3,4-Dihydroxyphenylethyleneglycol <=> S-Adenosyl-L-homocysteine + 3-Methoxy-4-hydroxyphenylethyleneglycol (R04881, EC 2.1.1.6). Catalysed by catechol O-methyltransferase: K3U96_13225.
  3,4-Dihydroxymandelate <=> 3-Methoxy-4-hydroxymandelate. S-Adenosyl-L-methionine + 3,4-Dihydroxymandelate <=> S-Adenosyl-L-homocysteine + 3-Methoxy-4-hydroxymandelate (R04887, EC 2.1.1.6). Catalysed by catechol O-methyltransferase: K3U96_13225.
  L-Noradrenaline <=> L-Normetanephrine. S-Adenosyl-L-methionine + L-Noradrenaline <=> S-Adenosyl-L-homocysteine + L-Normetanephrine (R02534, EC 2.1.1.6). Catalysed by catechol O-methyltransferase: K3U96_13225.
  L-Normetanephrine <=> 3-Methoxy-4-hydroxyphenylglycolaldehyde. L-Normetanephrine + H2O + Oxygen <=> 3-Methoxy-4-hydroxyphenylglycolaldehyde + Ammonia + Hydrogen peroxide (R04893, EC 1.4.3.4). Catalysed by monoamine oxidase: K3U96_01240, K3U96_18645.
  N-Methylhydantoin <=> N-Carbamoylsarcosine. ATP + N-Methylhydantoin + 2 H2O <=> ADP + Orthophosphate + N-Carbamoylsarcosine (R03187, EC 3.5.2.14). Catalysed by N-methylhydantoinase B: K3U96_05535.
  L-Glutamate 5-semialdehyde <=> L-Glutamate. L-Glutamate 5-semialdehyde + NAD+ + H2O <=> L-Glutamate + NADH + H+ (R00245, EC 1.2.1.88). Catalysed by 1-pyrroline-5-carboxylate dehydrogenase: pruA.
  3'-Phosphoadenylyl sulfate <=> Adenylyl sulfate. 3'-Phosphoadenylyl sulfate + H2O <=> Adenylyl sulfate + Orthophosphate (R00508, EC 3.1.3.7). Catalysed by 3'(2'), 5'-bisphosphate nucleotidase: K3U96_07270.
  UDP-L-arabinose <=> UDP-L-arabinofuranose (R09009, EC 5.4.99.9). Catalysed by UDP-galactopyranose mutase: glf.
  sn-Glycerol 3-phosphate <=> Glycerol. sn-Glycerol 3-phosphate + H2O <=> Glycerol + Orthophosphate (R00841, EC 3.1.3.21). Catalysed by glycerol-1-phosphatase: K3U96_13285.
  sn-Glycerol 3-phosphate <=> Glycerone phosphate. sn-Glycerol 3-phosphate + NAD+ <=> Glycerone phosphate + NADH + H+ (R00842, EC 1.1.1.94). Catalysed by glycerol-3-phosphate dehydrogenase (NAD(P)+): K3U96_17175.
  sn-Glycerol 3-phosphate <=> Glycerone phosphate. sn-Glycerol 3-phosphate + NADP+ <=> Glycerone phosphate + NADPH + H+ (R00844, EC 1.1.1.94). Catalysed by glycerol-3-phosphate dehydrogenase (NAD(P)+): K3U96_17175.
  sn-Glycerol 3-phosphate <=> Glycerol. ATP + Glycerol <=> ADP + sn-Glycerol 3-phosphate (R00847, EC 2.7.1.30). Catalysed by glycerol kinase: glpK (K3U96_02255).
  CDP-diacylglycerol <=> Phosphatidylglycerophosphate. CDP-diacylglycerol + sn-Glycerol 3-phosphate <=> CMP + Phosphatidylglycerophosphate (R01801, EC 2.7.8.5). Catalysed by CDP-diacylglycerol---glycerol-3-phosphate 3-phosphatidyltransferase: pgsA (K3U96_15865).
  CDP-diacylglycerol + Phosphatidylglycerol <=> Cardiolipin. Phosphatidylglycerol + CDP-diacylglycerol <=> Cardiolipin + CMP (R02030, EC 2.7.8.41). Catalysed by cardiolipin synthase (CMP-forming): K3U96_12825.
  D-Glucose 6-phosphate <=> D-Fructose 6-phosphate (R00771, EC 5.3.1.9). Catalysed by glucose-6-phosphate isomerase: pgi.
  Cys-Gly <=> Glycine + L-Cysteine. Cys-Gly + H2O <=> L-Cysteine + Glycine (R00899, EC 3.4.11.2). Catalysed by aminopeptidase N: pepN (K3U96_09235).
  R-S-Cysteinylglycine <=> S-Substituted L-cysteine. R-S-Cysteinylglycine + H2O <=> S-Substituted L-cysteine + Glycine (R04951, EC 3.4.11.2). Catalysed by aminopeptidase N: pepN.
  Glutathione disulfide <=> Glutathione. Hydrogen peroxide + 2 Glutathione <=> Glutathione disulfide + 2 H2O (R00274, EC 1.11.1.9). Catalysed by glutathione peroxidase: K3U96_03865.
  L-Asparagine <=> L-Aspartate. L-Asparagine + H2O <=> L-Aspartate + Ammonia (R00485, EC 3.5.1.1). Catalysed by L-asparaginase: K3U96_13990.
  L-Asparagine <=> L-Aspartate. ATP + L-Aspartate + L-Glutamine + H2O <=> AMP + Diphosphate + L-Asparagine + L-Glutamate (R00578, EC 6.3.5.4). Catalysed by asparagine synthase (glutamine-hydrolysing): asnB (K3U96_11035).
  ITP <=> IMP. ITP + H2O <=> IMP + Diphosphate (R00720, EC 3.6.1.66). Catalysed by XTP/dITP diphosphohydrolase: rdgB.
  ITP <=> IDP. ATP + IDP <=> ADP + ITP (R00722, EC 2.7.4.6). Catalysed by nucleoside-diphosphate kinase: ndk.
  Ethanol <=> Acetaldehyde. Ethanol + NAD+ <=> Acetaldehyde + NADH + H+ (R00754, EC 1.1.1.1). Catalysed by alcohol dehydrogenase, propanol-preferring: K3U96_12625.
  D-Ribose <=> D-Ribose 5-phosphate. ATP + D-Ribose <=> ADP + D-Ribose 5-phosphate (R01051, EC 2.7.1.15). Catalysed by ribokinase: K3U96_09450.
  Cob(I)alamin <=> Cobamide coenzyme. ATP + Cob(I)alamin <=> Triphosphate + Cobamide coenzyme (R01492, EC 2.5.1.17). Catalysed by cob(I)alamin adenosyltransferase: cobO.
  Deoxycytidine <=> dCMP. dCMP + H2O <=> Deoxycytidine + Orthophosphate (R01664, EC 3.1.3.5). Catalysed by 5'-nucleotidase: K3U96_16775.
  Pyridoxal <=> Pyridoxamine. Pyridoxamine + H2O + Oxygen <=> Pyridoxal + Ammonia + Hydrogen peroxide (R01710, EC 1.4.3.5). Catalysed by pyridoxamine 5'-phosphate oxidase: pdxH.
  Pyridoxal <=> Pyridoxine. Pyridoxine + Oxygen <=> Pyridoxal + Hydrogen peroxide (R01711, EC 1.4.3.5). Catalysed by pyridoxamine 5'-phosphate oxidase: pdxH.
  O-Acetyl-L-homoserine <=> L-Homoserine. Acetyl-CoA + L-Homoserine <=> CoA + O-Acetyl-L-homoserine (R01776, EC 2.3.1.31). Catalysed by homoserine O-acetyltransferase/O-succinyltransferase: K3U96_20075.
  Imidazole-4-acetaldehyde <=> Imidazole-4-acetate. Imidazole-4-acetaldehyde + NAD+ + H2O <=> Imidazole-4-acetate + NADH + H+ (R04065, EC 1.2.1.3). Catalysed by aldehyde dehydrogenase (NAD+): K3U96_03750, K3U96_04635, K3U96_08130, K3U96_08185, K3U96_08690, K3U96_10285, K3U96_13005, K3U96_16570, K3U96_16820, K3U96_17815, K3U96_24795, K3U96_24940, K3U96_25205, K3U96_25380, K3U96_26020, K3U96_26455.
  N-Methylhistamine <=> Methylimidazole acetaldehyde. N-Methylhistamine + H2O + Oxygen <=> Methylimidazole acetaldehyde + Ammonia + Hydrogen peroxide (R04674, EC 1.4.3.4). Catalysed by monoamine oxidase: K3U96_01240, K3U96_18645.
  Nicotinamide-beta-riboside <=> Nicotinamide D-ribonucleotide. Nicotinamide D-ribonucleotide + H2O <=> Nicotinamide-beta-riboside + Orthophosphate (R02323, EC 3.1.3.5). Catalysed by 5'-nucleotidase: K3U96_16775.
  Nicotinamide D-ribonucleotide <=> NAD+. NAD+ + H2O <=> AMP + Nicotinamide D-ribonucleotide (R00103, EC 3.6.1.22). Catalysed by NAD+ diphosphatase: nudC.
  Nicotinamide D-ribonucleotide <=> NAD+. ATP + Nicotinamide D-ribonucleotide <=> Diphosphate + NAD+ (R00137, EC 2.7.7.18). Catalysed by nicotinate-nucleotide adenylyltransferase: nadD.
  Deoxycytidine <=> Deoxyuridine. Deoxycytidine + H2O <=> Deoxyuridine + Ammonia (R02485, EC 3.5.4.5). Catalysed by cytidine deaminase: K3U96_19955.
  Deoxyuridine <=> dUMP. dUMP + H2O <=> Deoxyuridine + Orthophosphate (R02102, EC 3.1.3.5). Catalysed by 5'-nucleotidase: K3U96_16775.
  (R)-S-Lactoylglutathione <=> Methylglyoxal. (R)-S-Lactoylglutathione <=> Glutathione + Methylglyoxal (R02530, EC 4.4.1.5). Catalysed by lactoylglutathione lyase: K3U96_00915.
  beta-D-Fructose 6-phosphate <=> alpha-D-Glucose 6-phosphate. alpha-D-Glucose 6-phosphate <=> beta-D-Fructose 6-phosphate (R02740, EC 5.3.1.9). Catalysed by glucose-6-phosphate isomerase: pgi.
  2-Deoxy-D-ribose 5-phosphate <=> D-Glyceraldehyde 3-phosphate. 2-Deoxy-D-ribose 5-phosphate <=> D-Glyceraldehyde 3-phosphate + Acetaldehyde (R01066, EC 4.1.2.4). Catalysed by deoxyribose-phosphate aldolase: deoC (K3U96_23220).
  2-Deoxy-D-ribose 5-phosphate <=> Deoxyribose. 2-Deoxy-D-ribose 5-phosphate + ADP <=> Deoxyribose + ATP (R02750, EC 2.7.1.15). Catalysed by ribokinase: K3U96_09450.
  3-Oxoacyl-[acyl-carrier protein] <=> (3R)-3-Hydroxyacyl-[acyl-carrier protein]. (3R)-3-Hydroxyacyl-[acyl-carrier protein] + NADP+ <=> 3-Oxoacyl-[acyl-carrier protein] + NADPH + H+ (R02767, EC 1.1.1.100). Catalysed by 3-oxoacyl-[acyl-carrier protein] reductase: K3U96_08060, K3U96_09655, fabG, K3U96_26185.
  UDP-N-acetylmuramoyl-L-alanine <=> UDP-N-acetylmuramoyl-L-alanyl-D-glutamate. ATP + UDP-N-acetylmuramoyl-L-alanine + D-Glutamate <=> ADP + Orthophosphate + UDP-N-acetylmuramoyl-L-alanyl-D-glutamate (R02783, EC 6.3.2.9). Catalysed by UDP-N-acetylmuramoylalanine--D-glutamate ligase: murD (K3U96_11230).
  UDP-N-acetylmuramoyl-L-alanyl-gamma-D-glutamyl-L-lysine <=> UDPMurNAc(oyl-L-Ala-D-gamma-Glu-L-Lys-D-Ala-D-Ala). ATP + UDP-N-acetylmuramoyl-L-alanyl-gamma-D-glutamyl-L-lysine + D-Alanyl-D-alanine <=> ADP + Orthophosphate + UDPMurNAc(oyl-L-Ala-D-gamma-Glu-L-Lys-D-Ala-D-Ala) (R04573, EC 6.3.2.10). Catalysed by UDP-N-acetylmuramoyl-tripeptide--D-alanyl-D-alanine ligase: murF.
  UDPMurNAc(oyl-L-Ala-D-gamma-Glu-L-Lys-D-Ala-D-Ala) <=> MurAc(oyl-L-Ala-D-gamma-Glu-L-Lys-D-Ala-D-Ala)-diphospho-undecaprenol. UDPMurNAc(oyl-L-Ala-D-gamma-Glu-L-Lys-D-Ala-D-Ala) + di-trans,poly-cis-Undecaprenyl phosphate <=> UMP + MurAc(oyl-L-Ala-D-gamma-Glu-L-Lys-D-Ala-D-Ala)-diphospho-undecaprenol (R05629, EC 2.7.8.13). Catalysed by phospho-N-acetylmuramoyl-pentapeptide-transferase: mraY.
  MurAc(oyl-L-Ala-D-gamma-Glu-L-Lys-D-Ala-D-Ala)-diphospho-undecaprenol <=> Undecaprenyl-diphospho-N-acetylmuramoyl-(N-acetylglucosamine)-L-alanyl-gamma-D-glutamyl-L-lysyl-D-alanyl-D-alanine. MurAc(oyl-L-Ala-D-gamma-Glu-L-Lys-D-Ala-D-Ala)-diphospho-undecaprenol + UDP-N-acetyl-alpha-D-glucosamine <=> Undecaprenyl-diphospho-N-acetylmuramoyl-(N-acetylglucosamine)-L-alanyl-gamma-D-glutamyl-L-lysyl-D-alanyl-D-alanine + UDP (R05662, EC 2.4.1.227). Catalysed by UDP-N-acetylglucosamine--N-acetylmuramyl-(pentapeptide) pyrophosphoryl-undecaprenol N-acetylglucosamine transferase: murG.
  Undecaprenyl-diphospho-N-acetylmuramoyl-(N-acetylglucosamine)-L-alanyl-gamma-D-glutamyl-L-lysyl-D-alanyl-D-alanine <=> Undecaprenyl-diphospho-N-acetylmuramoyl-(N-acetylglucosamine)-L-alanyl-D-isoglutaminyl-L-lysyl-D-alanyl-D-alanine. ATP + Undecaprenyl-diphospho-N-acetylmuramoyl-(N-acetylglucosamine)-L-alanyl-gamma-D-glutamyl-L-lysyl-D-alanyl-D-alanine + Ammonia <=> ADP + Orthophosphate + Undecaprenyl-diphospho-N-acetylmuramoyl-(N-acetylglucosamine)-L-alanyl-D-isoglutaminyl-L-lysyl-D-alanyl-D-alanine (R05030, EC 6.3.5.13). Catalysed by lipid II isoglutaminyl synthase (glutamine-hydrolysing): K3U96_02130; lipid II isoglutaminyl synthase (glutamine-hydrolysing): K3U96_02135.
  XTP <=> Xanthosine 5'-phosphate. XTP + H2O <=> Xanthosine 5'-phosphate + Diphosphate (R02720, EC 3.6.1.66). Catalysed by XTP/dITP diphosphohydrolase: rdgB.
  5-Hydroxyindoleacetaldehyde <=> Serotonin. Serotonin + H2O + Oxygen <=> 5-Hydroxyindoleacetaldehyde + Ammonia + Hydrogen peroxide (R02908, EC 1.4.3.4). Catalysed by monoamine oxidase: K3U96_01240, K3U96_18645.
  Pantetheine <=> Pantetheine 4'-phosphate. ATP + Pantetheine <=> ADP + Pantetheine 4'-phosphate (R02971, EC 2.7.1.33). Catalysed by type I pantothenate kinase: coaA.
  UDP-N-acetylmuramoyl-L-alanine <=> UDP-N-acetylmuramate. ATP + UDP-N-acetylmuramate + L-Alanine <=> ADP + Orthophosphate + UDP-N-acetylmuramoyl-L-alanine (R03193, EC 6.3.2.8). Catalysed by UDP-N-acetylmuramate--alanine ligase: murC (K3U96_11245).
  4-Trimethylammoniobutanal <=> 4-Trimethylammoniobutanoate. 4-Trimethylammoniobutanal + NAD+ + H2O <=> 4-Trimethylammoniobutanoate + NADH + H+ (R03283, EC 1.2.1.3). Catalysed by aldehyde dehydrogenase (NAD+): K3U96_03750, K3U96_04635, K3U96_08130, K3U96_08185, K3U96_08690, K3U96_10285, K3U96_13005, K3U96_16570, K3U96_16820, K3U96_17815, K3U96_24795, K3U96_24940, K3U96_25205, K3U96_25380, K3U96_26020, K3U96_26455.
  2-Carboxy-2,5-dihydro-5-oxofuran-2-acetate <=> 2-Oxo-2,3-dihydrofuran-5-acetate. 2-Carboxy-2,5-dihydro-5-oxofuran-2-acetate <=> 2-Oxo-2,3-dihydrofuran-5-acetate + CO2 (R03470, EC 4.1.1.44). Catalysed by 4-carboxymuconolactone decarboxylase: K3U96_02715, K3U96_03765, K3U96_08325, K3U96_08365, K3U96_18180.
  Cyanate <=> Carbamate. Cyanate + H+ + HCO3- <=> CO2 + Carbamate (R03546, EC 4.2.1.104). Catalysed by cyanate lyase: cynS (K3U96_22120).
  Carbamate <=> Carbamoyl phosphate. ATP + Carbamate <=> ADP + Carbamoyl phosphate (R01395, EC 6.3.5.5). Catalysed by carbamoyl-phosphate synthase large subunit: carB; carbamoyl-phosphate synthase small subunit: carA.
  D-Allose 6-phosphate <=> D-Allulose 6-phosphate (R09030, EC 5.3.1.6). Catalysed by ribose 5-phosphate isomerase B: K3U96_09250.
  L-Selenocysteine <=> L-Alanine + Hydrogen selenide. L-Selenocysteine + Reduced acceptor <=> Hydrogen selenide + L-Alanine + Acceptor (R03599, EC 4.4.1.16). Catalysed by cysteine desulfurase / selenocysteine lyase: K3U96_14175.
  Hydrogen selenide <=> Selenophosphoric acid. ATP + Hydrogen selenide + H2O <=> AMP + Selenophosphoric acid + Orthophosphate (R03595, EC 2.7.9.3). Catalysed by selenide, water dikinase: selD (K3U96_22400).
  Selenophosphoric acid <=> L-Selenocysteinyl-tRNA(Sec). L-Seryl-tRNA(Sec) + Selenophosphoric acid <=> L-Selenocysteinyl-tRNA(Sec) + Orthophosphate (R08219, EC 2.9.1.1). Catalysed by L-seryl-tRNA(Ser) seleniumtransferase: selA (K3U96_22385).
  Aminoacetone <=> Methylglyoxal. Aminoacetone + H2O + Oxygen <=> Methylglyoxal + Ammonia + Hydrogen peroxide (R02529, EC 1.4.3.4). Catalysed by monoamine oxidase: K3U96_01240, K3U96_18645.
  Glutaminyl-tRNA <=> L-Glutamyl-tRNA(Gln). Glutaminyl-tRNA + L-Glutamate + Orthophosphate + ADP <=> L-Glutamyl-tRNA(Gln) + L-Glutamine + ATP + H2O (R03905, EC 6.3.5.7). Catalysed by aspartyl-tRNA(Asn)/glutamyl-tRNA(Gln) amidotransferase subunit B: gatB (K3U96_17285); aspartyl-tRNA(Asn)/glutamyl-tRNA(Gln) amidotransferase subunit C: gatC (K3U96_17300).
  3-Hydroxyisovaleryl-CoA <=> 3-Methylcrotonyl-CoA. 3-Hydroxyisovaleryl-CoA <=> 3-Methylcrotonyl-CoA + H2O (R04137, EC 4.2.1.17). Catalysed by enoyl-CoA hydratase: K3U96_05770, K3U96_08995, K3U96_14140, K3U96_17480; 3-hydroxyacyl-CoA dehydrogenase / enoyl-CoA hydratase / 3-hydroxybutyryl-CoA epimerase: K3U96_04230.
  (2S,3S)-3-Hydroxy-2-methylbutanoyl-CoA <=> 2-Methylacetoacetyl-CoA. (2S,3S)-3-Hydroxy-2-methylbutanoyl-CoA + NAD+ <=> 2-Methylacetoacetyl-CoA + NADH + H+ (R04203, EC 1.1.1.35). Catalysed by 3-hydroxyacyl-CoA dehydrogenase / enoyl-CoA hydratase / 3-hydroxybutyryl-CoA epimerase: K3U96_04230.
  (2S,3S)-3-Hydroxy-2-methylbutanoyl-CoA <=> 2-Methylbut-2-enoyl-CoA. (2S,3S)-3-Hydroxy-2-methylbutanoyl-CoA <=> 2-Methylbut-2-enoyl-CoA + H2O (R04204, EC 4.2.1.17). Catalysed by enoyl-CoA hydratase: K3U96_05770, K3U96_08995, K3U96_14140, K3U96_17480; 3-hydroxyacyl-CoA dehydrogenase / enoyl-CoA hydratase / 3-hydroxybutyryl-CoA epimerase: K3U96_04230.
  2-Methylbut-2-enoyl-CoA <=> (S)-2-Methylbutanoyl-CoA. (S)-2-Methylbutanoyl-CoA + Acceptor <=> 2-Methylbut-2-enoyl-CoA + Reduced acceptor (R03172, EC 1.3.8.7). Catalysed by acyl-CoA dehydrogenase: K3U96_08180, K3U96_15120, K3U96_26225, K3U96_26510.
  Cortolone <=> Tetrahydrocortisone. Cortolone + NAD+ <=> Tetrahydrocortisone + NADH + H+ (R04831, EC 1.1.1.53). Catalysed by 3alpha(or 20beta)-hydroxysteroid dehydrogenase: K3U96_12295.
  Cortol <=> Urocortisol. Cortol + NAD+ <=> Urocortisol + NADH + H+ (R04834, EC 1.1.1.53). Catalysed by 3alpha(or 20beta)-hydroxysteroid dehydrogenase: K3U96_12295.
  Pregnanediol <=> Pregnanolone. Pregnanediol + NAD+ <=> Pregnanolone + NADH + H+ (R04847, EC 1.1.1.53). Catalysed by 3alpha(or 20beta)-hydroxysteroid dehydrogenase: K3U96_12295.
  5-Hydroxyindoleacetaldehyde <=> 5-Hydroxyindoleacetate. 5-Hydroxyindoleacetaldehyde + NAD+ + H2O <=> 5-Hydroxyindoleacetate + H+ + NADH (R04903, EC 1.2.1.3). Catalysed by aldehyde dehydrogenase (NAD+): K3U96_03750, K3U96_04635, K3U96_08130, K3U96_08185, K3U96_08690, K3U96_10285, K3U96_13005, K3U96_16570, K3U96_16820, K3U96_17815, K3U96_24795, K3U96_24940, K3U96_25205, K3U96_25380, K3U96_26020, K3U96_26455.
  5-Hydroxykynurenamine <=> 4,6-Dihydroxyquinoline. 5-Hydroxykynurenamine + H2O + Oxygen <=> 4,6-Dihydroxyquinoline + Ammonia + Hydrogen peroxide + H2O (R04908, EC 1.4.3.4). Catalysed by monoamine oxidase: K3U96_01240, K3U96_18645.
  Selenohomocysteine <=> L-Selenomethionine. Selenohomocysteine + 5-Methyltetrahydropteroyltri-L-glutamate <=> L-Selenomethionine + Tetrahydropteroyltri-L-glutamate (R09365, EC 2.1.1.13, 2.1.1.14). Catalysed by 5-methyltetrahydrofolate--homocysteine methyltransferase: metH; 5-methyltetrahydropteroyltriglutamate--homocysteine methyltransferase: metE.
  L-Selenomethionine <=> Selenomethionyl-tRNA(Met). ATP + L-Selenomethionine + tRNA(Met) <=> AMP + Diphosphate + Selenomethionyl-tRNA(Met) (R04773, EC 6.1.1.10). Catalysed by methionyl-tRNA synthetase: metG (K3U96_05305).
  trans-3-Chloroacrylic acid <=> trans-3-Chloroallyl aldehyde. trans-3-Chloroallyl aldehyde + H2O <=> trans-3-Chloroacrylic acid + 2 H+ (R05237, EC 1.2.1.3). Catalysed by aldehyde dehydrogenase (NAD+): K3U96_03750, K3U96_04635, K3U96_08130, K3U96_08185, K3U96_08690, K3U96_10285, K3U96_13005, K3U96_16570, K3U96_16820, K3U96_17815, K3U96_24795, K3U96_24940, K3U96_25205, K3U96_25380, K3U96_26020, K3U96_26455.
  trans-3-Chloroallyl aldehyde <=> trans-3-Chloro-2-propene-1-ol. trans-3-Chloro-2-propene-1-ol + NAD+ <=> trans-3-Chloroallyl aldehyde + NADH + H+ (R05233, EC 1.1.1.1). Catalysed by alcohol dehydrogenase, propanol-preferring: K3U96_12625.
  cis-3-Chloroacrylic acid <=> cis-3-Chloroallyl aldehyde. cis-3-Chloroallyl aldehyde + H2O <=> cis-3-Chloroacrylic acid + 2 H+ (R05238, EC 1.2.1.3). Catalysed by aldehyde dehydrogenase (NAD+): K3U96_03750, K3U96_04635, K3U96_08130, K3U96_08185, K3U96_08690, K3U96_10285, K3U96_13005, K3U96_16570, K3U96_16820, K3U96_17815, K3U96_24795, K3U96_24940, K3U96_25205, K3U96_25380, K3U96_26020, K3U96_26455.
  cis-3-Chloroallyl aldehyde <=> cis-3-Chloro-2-propene-1-ol. cis-3-Chloro-2-propene-1-ol + NAD+ <=> cis-3-Chloroallyl aldehyde + NADH + H+ (R05234, EC 1.1.1.1). Catalysed by alcohol dehydrogenase, propanol-preferring: K3U96_12625.
  Chloroacetic acid <=> Chloroacetaldehyde. Chloroacetaldehyde + NAD+ + H2O <=> Chloroacetic acid + NADH + H+ (R05286, EC 1.2.1.3). Catalysed by aldehyde dehydrogenase (NAD+): K3U96_03750, K3U96_04635, K3U96_08130, K3U96_08185, K3U96_08690, K3U96_10285, K3U96_13005, K3U96_16570, K3U96_16820, K3U96_17815, K3U96_24795, K3U96_24940, K3U96_25205, K3U96_25380, K3U96_26020, K3U96_26455.
  Chloroacetic acid <=> Glycolate. Chloroacetic acid + H2O <=> Glycolate + Hydrochloric acid (R05287, EC 3.8.1.2). Catalysed by 2-haloacid dehalogenase: K3U96_26440.
  cis-2-Chloro-4-carboxymethylenebut-2-en-1,4-olide <=> 2-Chloromaleylacetate. cis-2-Chloro-4-carboxymethylenebut-2-en-1,4-olide + H2O <=> 2-Chloromaleylacetate (R05511, EC 3.1.1.45). Catalysed by carboxymethylenebutenolidase: K3U96_12465.
  2-Fluorobenzoate <=> 2-Fluorocyclohexadiene-cis,cis-1,2-diol-1-carboxylate. 2-Fluorobenzoate + NADH + H+ + Oxygen <=> 2-Fluorocyclohexadiene-cis,cis-1,2-diol-1-carboxylate + NAD+ (R08100, EC 1.14.12.10). Catalysed by benzoate/toluate 1,2-dioxygenase subunit beta: benB.
  3-Fluorobenzoate <=> 5-Fluorocyclohexadiene-cis,cis-1,2-diol-1-carboxylate. 3-Fluorobenzoate + NADH + H+ + Oxygen <=> 5-Fluorocyclohexadiene-cis,cis-1,2-diol-1-carboxylate + NAD+ (R08109, EC 1.14.12.10). Catalysed by benzoate/toluate 1,2-dioxygenase subunit beta: benB.
  4-Fluoromuconolactone <=> 2-Maleylacetate. 4-Fluoromuconolactone + H2O <=> 2-Maleylacetate + Hydrofluoric acid (R08121, EC 3.1.1.45). Catalysed by carboxymethylenebutenolidase: K3U96_12465.
  4-Fluorobenzoate <=> 4-Fluorocyclohexadiene-cis,cis-1,2-diol-1-carboxylate. 4-Fluorobenzoate + NADH + H+ + Oxygen <=> 4-Fluorocyclohexadiene-cis,cis-1,2-diol-1-carboxylate + NAD+ (R08110, EC 1.14.12.10). Catalysed by benzoate/toluate 1,2-dioxygenase subunit beta: benB.
  (S)-2-Aminobutanoate <=> gamma-L-Glutamyl-L-2-aminobutyrate. ATP + L-Glutamate + (S)-2-Aminobutanoate <=> ADP + Orthophosphate + gamma-L-Glutamyl-L-2-aminobutyrate (R10993, EC 6.3.2.2). Catalysed by glutamate---cysteine ligase: egtA.
  Butane <=> 1-Butanol. Butane + NADH + H+ + Oxygen <=> 1-Butanol + NAD+ + H2O (R11448, EC 1.14.13.230). Catalysed by butane monooxygenase alpha subunit: K3U96_21115; butane monooxygenase regulatory protein: K3U96_21105.

Other genes on the map:
  K3U96_07510: F0F1 ATP synthase subunit A [K02108]
  K3U96_07515: F0F1 ATP synthase subunit C [K02110]
  atpA (K3U96_07530): F-type H+/Na+-transporting ATPase subunit alpha [K02111; EC 7.1.2.2, 7.2.2.1]
  atpD (K3U96_07540): F-type H+/Na+-transporting ATPase subunit beta [K02112; EC 7.1.2.2, 7.2.2.1]
  K3U96_07545: F0F1 ATP synthase subunit epsilon [K02114]
  ctaD (K3U96_02470): cytochrome c oxidase subunit I [K02274; EC 7.1.1.9]
  ctaD (K3U96_17395): cytochrome c oxidase subunit I [K02274; EC 7.1.1.9]
  ctaD (K3U96_17510): cytochrome c oxidase subunit I [K02274; EC 7.1.1.9]
  ctaD (K3U96_18215): cytochrome c oxidase subunit I [K02274; EC 7.1.1.9]
  pbpA (K3U96_26700): penicillin-binding protein A [K05364]
  dacB (K3U96_02780): serine-type D-Ala-D-Ala carboxypeptidase/endopeptidase (penicillin-binding protein 4) [K07259; EC 3.4.16.4, 3.4.21.-]
  K3U96_19415: LCP family protein [K27775]

Modules complete in this genome:
  Valine/isoleucine biosynthesis, pyruvate => valine / 2-oxobutanoate => isoleucine (M00019)
  Cysteine biosynthesis, serine => cysteine (M00021)
  GABA (gamma-Aminobutyrate) shunt (M00027)
  C10-C20 isoprenoid biosynthesis, bacteria (M00364)
  C10-C20 isoprenoid biosynthesis, archaea (M00365)
  Histidine biosynthesis, PRPP => histidine (M00026)
  Ornithine biosynthesis, glutamate => ornithine (M00028)
  De novo purine biosynthesis, PRPP + glutamine => IMP (M00048)
  Adenine ribonucleotide biosynthesis, IMP => ADP,ATP (M00049)
  Ectoine biosynthesis, aspartate => ectoine (M00033)
  NADH:quinone oxidoreductase, prokaryotes (M00144)
  Succinate dehydrogenase, prokaryotes (M00149)
  Citrate cycle, second carbon oxidation, 2-oxoglutarate => oxaloacetate (M00011)
  Glyoxylate cycle (M00012)
  Glycolysis, core module involving three-carbon compounds (M00002)
  Gluconeogenesis, oxaloacetate => fructose-6P (M00003)
  Pentose phosphate pathway (Pentose phosphate cycle) (M00004)
  Pentose phosphate pathway, oxidative phase, glucose-6P => ribulose-5P (M00006)
  Glycolysis (Embden-Meyerhof pathway), glucose => pyruvate (M00001)
  Pantothenate biosynthesis, valine/L-aspartate => pantothenate (M00119)
  Pentose phosphate pathway, non-oxidative phase, fructose-6P => ribose-5P (M00007)
  Proline biosynthesis, glutamate => proline (M00015)
  Lysine biosynthesis, succinyl-DAP pathway, aspartate => lysine (M00016)
  Coenzyme A biosynthesis, pantothenate => CoA (M00120)
  Cobalamin biosynthesis, cobyrinate a,c-diamide => cobalamin (M00122)
  Biotin biosynthesis, pimeloyl-ACP/CoA => biotin (M00123)
  C5 isoprenoid biosynthesis, non-mevalonate pathway (M00096)
  Lycopene biosynthesis, geranylgeranyl-PP => lycopene (M00097)
  Assimilatory sulfate reduction, sulfate => H2S (M00176)
  Trans-cinnamate degradation, trans-cinnamate => acetyl-CoA (M00545)
  Cytochrome c oxidase, prokaryotes (M00155)
  UDP-Glc biosynthesis, Glc => UDP-Glc (M00549)
  Glycine cleavage system (M00621)
  Dissimilatory nitrate reduction, nitrate => ammonia (M00530)
  Isoleucine biosynthesis, threonine => 2-oxobutanoate => isoleucine (M00570)
  F-type ATPase, prokaryotes and chloroplasts (M00157)
  Phosphate acetyltransferase-acetate kinase pathway, acetyl-CoA => acetate (M00579)
  Leucine biosynthesis, 2-oxoisovalerate => 2-oxoisocaproate (M00432)
  Fatty acid biosynthesis, elongation (M00083)
  Pyruvate oxidation, pyruvate => acetyl-CoA (M00307)
  beta-Oxidation (M00087)
  Phosphatidylethanolamine (PE) biosynthesis, PA => PS => PE (M00093)
  dTDP-L-Rha biosynthesis, Glc-1P => dTDP-L-Rha (M00793)
  Glycogen biosynthesis, glucose-1P => glycogen/starch (M00854)
  Lipoic acid biosynthesis, plants and bacteria, octanoyl-ACP => dihydrolipoyl-E2/H (M00881)
  Pyrimidine deoxyribonucleotide biosynthesis, UDP => dTTP (M00938)
  UDP-GlcNAc biosynthesis, prokaryotes, Fru-6P => UDP-GlcNAc (M00909)
  Pyridoxal phosphate biosynthesis, R5P + glyceraldehyde-3P + glutamine => pyridoxal-P (M00916)
  UDP-MurNAc biosynthesis, Fru-6P => UDP-MurNAc (M00995)
  Ergothioneine biosynthesis, bacteria, histidine => ergothioneine (M01062)
  Mycolic acid biosynthesis, meromycolic acid + alpha-carboxyacyl-CoA + trehalose => TMM => TDM/mAGP/GMM (M00887)
  UDP-Galf biosynthesis, UDP-Glc => UDP-Galf (M01004)
  GDP-Man biosynthesis, Fru-6P => GDP-Man (M01000)
